Gut microbiome atlas model msp_0093: Phenylalanine metabolism
Organism: [Clostridium] sp. CAG:62 (metagenomic species pangenome msp_0093)
11 reactions.
The model file names no subsystems; reactions are grouped by the subsystem or pathway that their identifiers have in BiGG, VMH, KEGG or MetaCyc, so a group may be only a fragment of its pathway.

1. acetaldehyde:NAD+ oxidoreductase (CoA-acetylating) (rxn00171), EC 1.2.1.10
   NAD + CoA + Acetaldehyde -> NADH + Acetyl-CoA + H+  (cytosol)

2. L-Phenylalanine:2-oxoglutarate aminotransferase (rxn00493), EC 2.6.1.1, 2.6.1.1, 2.6.1.9, 2.6.1.5, 2.6.1.57, 2.6.1.58, 2.6.1.9
   2-Oxoglutarate + L-Phenylalanine <-> L-Glutamate + Phenylpyruvate  (cytosol)

3. D-Phenylalanine:2-oxoglutarate aminotransferase (rxn01156), EC 2.6.1.21
   2-Oxoglutarate + D-Phenylalanine <-> Phenylpyruvate + D-Glutamate  (cytosol)

4. 4-hydroxy-2-oxopentanoate pyruvate-lyase (rxn00540), EC 4.1.3.39
   Pyruvate + Acetaldehyde <-> 4-Hydroxy-2-oxovalerate  (cytosol)

5. Succinyl-CoA:acetyl-CoA C-acyltransferase (rxn00598), EC 2.3.1.16, 2.3.1.174
   CoA + 3-Oxoadipyl-CoA -> Acetyl-CoA + Succinyl-CoA  (cytosol)

6. Phenylpyruvate keto-enol-isomerase (rxn01004), EC 5.3.2.1
   enol-Phenylpyruvate -> Phenylpyruvate  (cytosol)

7. N-Benzoylglycine amidohydrolase (rxn01037), EC 3.5.1.32
   H2O + Hippurate <-> Glycine + Benzoate  (cytosol)

8. S-Adenosyl-L-methionine:caffeoyl-CoA 3-O-methyltransferase (rxn01426), EC 2.1.1.104
   S-Adenosyl-L-methionine + Caffeoyl-CoA -> S-Adenosyl-homocysteine + H+ + Feruloyl-CoA  (cytosol)

9. Phenylpropanoate:NAD+ delta2-oxidoreductase (rxn01610), EC 1.3.1.31
   NADH + H+ + (E)-Cinnamate -> NAD + Phenylpropanoate  (cytosol)

10. Phenylacetate:CoA ligase (rxn01842), EC 6.2.1.30
   ATP + CoA + PACT -> PPi + AMP + Phenylacetyl-CoA  (cytosol)

11. (S)-3-hydroxyacyl-CoA:NAD+ oxidoreductase (rxn04750), EC 1.1.1.35
   NADH + H+ + 3-Oxoadipyl-CoA -> NAD + (3S)-3-Hydroxyadipyl-CoA  (cytosol)